A KEGG organism pathway
Organism: Chlamydia trachomatis RC-J/971 (Prokaryotes > Bacteria > Chlamydiota > Chlamydia)
Derived from the reference map by orthology, which does not show that the pathway is active here.

Reaction sequence 1 (genes listed for only part of it)
(1) UDP-N-acetyl-alpha-D-glucosamine => UDP-3-O-(3-hydroxytetradecanoyl)-N-acetylglucosamine. (3R)-3-Hydroxytetradecanoyl-[acyl-carrier protein] + UDP-N-acetyl-alpha-D-glucosamine <=> Acyl-carrier protein + UDP-3-O-(3-hydroxytetradecanoyl)-N-acetylglucosamine (R04567, EC 2.3.1.129). Catalysed by UDP-N-acetylglucosamine acyltransferase: CTRC971_02800.
(2) UDP-3-O-(3-hydroxytetradecanoyl)-N-acetylglucosamine => UDP-3-O-(3-hydroxytetradecanoyl)-D-glucosamine. UDP-3-O-(3-hydroxytetradecanoyl)-N-acetylglucosamine + H2O <=> UDP-3-O-(3-hydroxytetradecanoyl)-D-glucosamine + Acetate (R04587, EC 3.5.1.108). Catalysed by UDP-3-O-[3-hydroxymyristoyl] N-acetylglucosamine deacetylase: lpxC (CTRC971_02810).
(3) UDP-3-O-(3-hydroxytetradecanoyl)-D-glucosamine => UDP-2,3-bis(3-hydroxytetradecanoyl)glucosamine. UDP-3-O-(3-hydroxytetradecanoyl)-D-glucosamine + (3R)-3-Hydroxytetradecanoyl-[acyl-carrier protein] <=> UDP-2,3-bis(3-hydroxytetradecanoyl)glucosamine + Acyl-carrier protein (R04550, EC 2.3.1.191). Catalysed by UDP-3-O-[3-hydroxymyristoyl] glucosamine N-acyltransferase: lpxD (CTRC971_01250).
(4) UDP-2,3-bis(3-hydroxytetradecanoyl)glucosamine => Lipid X. Reaction R04549. No gene is listed for this step.
(5) UDP-2,3-bis(3-hydroxytetradecanoyl)glucosamine + Lipid X => Lipid A disaccharide. UDP-2,3-bis(3-hydroxytetradecanoyl)glucosamine + Lipid X <=> UDP + Lipid A disaccharide (R04606, EC 2.4.1.182). Catalysed by lipid-A-disaccharide synthase: lpxB (CTRC971_02135).
(6) Lipid A disaccharide => 2,3,2'3'-Tetrakis(3-hydroxytetradecanoyl)-D-glucosaminyl-1,6-beta-D-glucosamine 1,4'-bisphosphate. ATP + Lipid A disaccharide <=> ADP + 2,3,2'3'-Tetrakis(3-hydroxytetradecanoyl)-D-glucosaminyl-1,6-beta-D-glucosamine 1,4'-bisphosphate (R04657, EC 2.7.1.130). Catalysed by tetraacyldisaccharide 4'-kinase: lpxK (CTRC971_02090).
(7) 2,3,2'3'-Tetrakis(3-hydroxytetradecanoyl)-D-glucosaminyl-1,6-beta-D-glucosamine 1,4'-bisphosphate => 3-Deoxy-D-manno-octulosonyl-lipid IV(A). 2,3,2'3'-Tetrakis(3-hydroxytetradecanoyl)-D-glucosaminyl-1,6-beta-D-glucosamine 1,4'-bisphosphate + CMP-3-deoxy-D-manno-octulosonate <=> 3-Deoxy-D-manno-octulosonyl-lipid IV(A) + CMP (R04658, EC 2.4.99.12). Catalysed by 3-deoxy-D-manno-octulosonic-acid transferase: CTRC971_01070.
(8) 3-Deoxy-D-manno-octulosonyl-lipid IV(A) => KDO2-lipid IVA. 3-Deoxy-D-manno-octulosonyl-lipid IV(A) + CMP-3-deoxy-D-manno-octulosonate <=> KDO2-lipid IVA + CMP (R05074, EC 2.4.99.13). Catalysed by 3-deoxy-D-manno-octulosonic-acid transferase: CTRC971_01070.
(9) KDO2-lipid IVA => Lauroyl-KDO2-lipid IV(A). Dodecanoyl-[acyl-carrier protein] + KDO2-lipid IVA <=> Lauroyl-KDO2-lipid IV(A) + Acyl-carrier protein (R05146, EC 2.3.1.241). Catalysed by Kdo2-lipid IVA lauroyltransferase/acyltransferase: CTRC971_00060.
(10) Lauroyl-KDO2-lipid IV(A) => KDO2-lipid A. Reaction R05075. No gene is listed for this step.

Further reactions
- D-Arabinose 5-phosphate => 3-Deoxy-D-manno-octulosonate 8-phosphate. 3-Deoxy-D-manno-octulosonate 8-phosphate + Orthophosphate <=> Phosphoenolpyruvate + D-Arabinose 5-phosphate + H2O (R03254, EC 2.5.1.55). Catalysed by 2-dehydro-3-deoxyphosphooctonate aldolase (KDO 8-P synthase): CTRC971_03470.
- 3-Deoxy-D-manno-octulosonate => CMP-3-deoxy-D-manno-octulosonate. CTP + 3-Deoxy-D-manno-octulosonate <=> Diphosphate + CMP-3-deoxy-D-manno-octulosonate (R03351, EC 2.7.7.38). Catalysed by 3-deoxy-manno-octulosonate cytidylyltransferase (CMP-KDO synthetase): CTRC971_00940.
- Octadecanoyl-[acyl-carrier protein] + H. pylori KDO2-lipid IVA <=> Stearoyl-KDO2-lipid IVA + Acyl-carrier protein (R12193, EC 2.3.1.-). Catalysed by Kdo2-lipid IVA lauroyltransferase/acyltransferase: CTRC971_00060.
- D-Arabinose 5-phosphate <=> D-Ribulose 5-phosphate (R01530, EC 5.3.1.13). Catalysed by arabinose-5-phosphate isomerase: CTRC971_02070.
- 3-Deoxy-D-manno-octulosonyl-lipid IV(A) + CMP-3-deoxy-D-manno-octulosonate <=> Di[3-deoxy-D-manno-octulosonyl]-lipid IV(A) + CMP (R06285, EC 2.4.99.13). Catalysed by 3-deoxy-D-manno-octulosonic-acid transferase: CTRC971_01070.

Name of this pathway: Lipopolysaccharide biosynthesis - Chlamydia trachomatis RC-J/971
KEGG pathway cttj00540
Class: Metabolism > Glycan biosynthesis and metabolism
